AGORA 1.03 Microbacterium paraoxydans 77MFTsu3.2: Fructose and mannose metabolism
Organism: Microbacterium paraoxydans 77MFTsu3.2
18 reactions and 15 genes.

1. L-fucose isomerase, EC 5.3.1.3
   L-fucose <=> L-fuculose  (cytosol)

2. L-fuculokinase, EC 2.7.1.51
   ATP + L-fuculose => ADP + L-Fuculose 1-phosphate + proton  (cytosol)

3. L-fuculose 1-phosphate aldolase, EC 4.1.2.17
   L-Fuculose 1-phosphate <=> Dihydroxyacetone phosphate + (S)-lactaldehyde  (cytosol)

4. D-Fructose 1-Phosphate D-Glyceraldehyde-3-Phosphate-Lyase, EC 4.1.2.13
   D-Fructose 1-phosphate <=> Dihydroxyacetone phosphate + D-Glyceraldehyde  (cytosol)
   Genes: g.29982.CDS.2277

5. Rhamnulose-1-phosphate aldolase, EC 4.1.2.19
   L-Rhamnulose 1-phosphate <=> Dihydroxyacetone phosphate + (S)-lactaldehyde  (cytosol)
   Genes: g.29982.CDS.901 and g.29982.CDS.901

6. Triokinase, EC 2.7.1.28
   ATP + D-Glyceraldehyde => ADP + Glyceraldehyde 3-phosphate + proton  (cytosol)
   Genes: g.29982.CDS.2335

7. Fucokinase, EC 2.7.1.52
   ATP + L-fucose => ADP + L-Fucose 1-phosphate + proton  (cytosol)
   Genes: g.29982.CDS.2366

8. GDP-L-Fucose Synthase, EC 1.1.1.271
   GDP-4-dehydro-6-deoxy-alpha-D-mannose(2-) + proton + Nicotinamide adenine dinucleotide phosphate - reduced => GDP-L-fucose(2-) + Nicotinamide adenine dinucleotide phosphate  (cytosol)
   Genes: g.29982.CDS.1239

9. Hexokinase (D-Mannose:ATP), EC 2.7.1.1, 2.7.1.7
   ATP + D-Mannose => ADP + proton + D-Mannose 6-phosphate  (cytosol)

10. Mannose-6-Phosphate Isomerase, EC 5.3.1.8
   D-Mannose 6-phosphate <=> D-Fructose 6-phosphate  (cytosol)
   Genes: g.29982.CDS.3381

11. mannitol-1-phosphate 5-dehydrogenase, EC 1.1.1.17
   D-Mannitol 1-phosphate + Nicotinamide adenine dinucleotide <=> D-Fructose 6-phosphate + proton + Nicotinamide adenine dinucleotide - reduced  (cytosol)
   Genes: g.29982.CDS.3216 or g.29982.CDS.3216

12. Phosphomannomutase, EC 5.4.2.8
   D-Mannose 1-phosphate <=> D-Mannose 6-phosphate  (cytosol)
   Genes: g.29982.CDS.3090

13. Mannose-1-Phosphate Guanylyltransferase (GDP), EC 2.7.7.22
   GDP + proton + D-Mannose 1-phosphate => GDP-alpha-D-mannose(2-) + hydrogenphosphate  (cytosol)
   Genes: g.29982.CDS.3033 or g.29982.CDS.3033

14. L-rhamnose isomerase, EC 5.3.1.14
   L-Rhamnose <=> L-Rhamnulose  (cytosol)
   Genes: g.29982.CDS.2933 or g.29982.CDS.2933

15. rhamnulokinase, EC 2.7.1.5
   ATP + L-Rhamnulose => ADP + proton + L-Rhamnulose 1-phosphate  (cytosol)
   Genes: g.29982.CDS.2844

16. xylose isomerase, EC 5.3.1.5
   D-glucose <=> D-Fructose  (cytosol)
   Genes: g.29982.CDS.316 or g.29982.CDS.1071

17. Hexokinase (D-Fructose:ATP), EC 2.7.1.1, 2.7.1.4
   ATP + D-Fructose => ADP + D-Fructose 6-phosphate + proton  (cytosol)
   Genes: g.29982.CDS.1509

18. Ketohexokinase, EC 2.7.1.3
   ATP + D-Fructose => ADP + D-Fructose 1-phosphate + proton  (cytosol)
   Genes: g.29982.CDS.1349

Genes: g.29982.CDS.2277, g.29982.CDS.2366, g.29982.CDS.1239, g.29982.CDS.1509, g.29982.CDS.1349, g.29982.CDS.3216, g.29982.CDS.3033, g.29982.CDS.3381, g.29982.CDS.3090, g.29982.CDS.2933, g.29982.CDS.2844, g.29982.CDS.901, g.29982.CDS.2335, g.29982.CDS.316, g.29982.CDS.1071